Pathway: Biosynthesis of secondary metabolites - Pseudomonas canadensis (part 3 of 3)
KEGG pathway pcaa01110
Organism: Pseudomonas canadensis (Prokaryotes > Bacteria > other Gammaproteobacteria > Pseudomonas)
Projected from a reference pathway through KEGG orthologs, so not all of it need apply to this organism.

Further reactions
* L-Ornithine <=> Putrescine. L-Ornithine <=> Putrescine + CO2 (R00670, EC 4.1.1.17). Catalysed by ornithine decarboxylase: V6L78_30515.
* L-Ornithine <=> L-Proline. L-Ornithine <=> L-Proline + Ammonia (R00671, EC 4.3.1.12). Catalysed by ornithine cyclodeaminase: V6L78_14770.
* sn-Glycerol 3-phosphate <=> Glycerone phosphate. sn-Glycerol 3-phosphate + NAD+ <=> Glycerone phosphate + NADH + H+ (R00842, EC 1.1.1.94). Catalysed by glycerol-3-phosphate dehydrogenase (NAD(P)+): V6L78_24940.
* sn-Glycerol 3-phosphate <=> Glycerone phosphate. sn-Glycerol 3-phosphate + NADP+ <=> Glycerone phosphate + NADPH + H+ (R00844, EC 1.1.1.94). Catalysed by glycerol-3-phosphate dehydrogenase (NAD(P)+): V6L78_24940.
* sn-Glycerol 3-phosphate <=> Glycerone phosphate. sn-Glycerol 3-phosphate + FAD <=> Glycerone phosphate + FADH2 (R00848, EC 1.1.5.3). Catalysed by glycerol-3-phosphate dehydrogenase: glpD (V6L78_28925).
* sn-Glycerol 3-phosphate <=> 1-Acyl-sn-glycerol 3-phosphate. sn-Glycerol 3-phosphate + Acyl-CoA <=> 1-Acyl-sn-glycerol 3-phosphate + CoA (R00851, EC 2.3.1.15). Catalysed by glycerol-3-phosphate O-acyltransferase: plsB (V6L78_28425).
* sn-Glycerol 3-phosphate <=> 1-Acyl-sn-glycerol 3-phosphate. Acyl phosphate + sn-Glycerol 3-phosphate <=> 1-Acyl-sn-glycerol 3-phosphate + Orthophosphate (R12241, EC 2.3.1.275). Catalysed by acyl phosphate:glycerol-3-phosphate acyltransferase: plsY (V6L78_06210).
* D-Ribulose 5-phosphate <=> D-Xylulose 5-phosphate (R01529, EC 5.1.3.1). Catalysed by ribulose-phosphate 3-epimerase: rpe (V6L78_06335).
* 2-Polyprenyl-6-methoxyphenol <=> 2-Polyprenyl-6-methoxy-1,4-benzoquinone. 2-Polyprenyl-6-methoxyphenol + Oxygen <=> 2-Polyprenyl-6-methoxy-1,4-benzoquinone + H2O (R08773, EC 1.14.13.-). Catalysed by 2-octaprenyl-6-methoxyphenol hydroxylase: ubiH.
* 2-Polyprenyl-6-methoxy-1,4-benzoquinone <=> 2-Polyprenyl-3-methyl-6-methoxy-1,4-benzoquinone. 2-Polyprenyl-6-methoxy-1,4-benzoquinone + S-Adenosyl-L-methionine <=> 2-Polyprenyl-3-methyl-6-methoxy-1,4-benzoquinone + S-Adenosyl-L-homocysteine (R08774). Catalysed by demethylmenaquinone methyltransferase / 2-methoxy-6-polyprenyl-1,4-benzoquinol methylase: ubiE.
* 2-Polyprenyl-3-methyl-6-methoxy-1,4-benzoquinone <=> 2-Polyprenyl-3-methyl-5-hydroxy-6-methoxy-1,4-benzoquinone. 2-Polyprenyl-3-methyl-6-methoxy-1,4-benzoquinone + Reduced acceptor + Oxygen <=> 2-Polyprenyl-3-methyl-5-hydroxy-6-methoxy-1,4-benzoquinone + Acceptor + H2O (R08775, EC 1.14.13.-). Catalysed by 3-demethoxyubiquinol 3-hydroxylase: coq7.
* D-Fructose 1,6-bisphosphate <=> Glycerone phosphate + D-Glyceraldehyde 3-phosphate (R01068, EC 4.1.2.13). Catalysed by fructose-bisphosphate aldolase, class II: fba (V6L78_05520).
* D-Glyceraldehyde 3-phosphate <=> Glycerone phosphate (R01015, EC 5.3.1.1). Catalysed by triosephosphate isomerase (TIM): tpiA (V6L78_08215).
* D-Glyceraldehyde 3-phosphate <=> 3-Phospho-D-glyceroyl phosphate. D-Glyceraldehyde 3-phosphate + Orthophosphate + NAD+ <=> 3-Phospho-D-glyceroyl phosphate + NADH + H+ (R01061, EC 1.2.1.12). Catalysed by glyceraldehyde 3-phosphate dehydrogenase (phosphorylating): gap (V6L78_09630), V6L78_26175.
* D-Glyceraldehyde 3-phosphate + D-Fructose 6-phosphate <=> D-Erythrose 4-phosphate + D-Xylulose 5-phosphate. D-Fructose 6-phosphate + D-Glyceraldehyde 3-phosphate <=> D-Erythrose 4-phosphate + D-Xylulose 5-phosphate (R01067, EC 2.2.1.1). Catalysed by transketolase: tkt (V6L78_05495), tkt (V6L78_16820).
* D-Glyceraldehyde 3-phosphate + Sedoheptulose 7-phosphate <=> D-Xylulose 5-phosphate + D-Ribose 5-phosphate. Sedoheptulose 7-phosphate + D-Glyceraldehyde 3-phosphate <=> D-Ribose 5-phosphate + D-Xylulose 5-phosphate (R01641, EC 2.2.1.1). Catalysed by transketolase: tkt.
* D-Ribose 5-phosphate <=> 5-Phospho-alpha-D-ribose 1-diphosphate. ATP + D-Ribose 5-phosphate <=> AMP + 5-Phospho-alpha-D-ribose 1-diphosphate (R01049, EC 2.7.6.1). Catalysed by ribose-phosphate pyrophosphokinase: V6L78_30975.
* D-Ribose 5-phosphate <=> D-Ribulose 5-phosphate (R01056, EC 5.3.1.6). Catalysed by ribose 5-phosphate isomerase A: rpiA (V6L78_04890); ribose 5-phosphate isomerase B: rpiB (V6L78_21385).
* D-Glyceraldehyde 3-phosphate + Sedoheptulose 7-phosphate <=> D-Erythrose 4-phosphate + D-Fructose 6-phosphate. Sedoheptulose 7-phosphate + D-Glyceraldehyde 3-phosphate <=> D-Erythrose 4-phosphate + D-Fructose 6-phosphate (R08575, EC 2.2.1.2). Catalysed by transaldolase: V6L78_23570, tal (V6L78_26085).
* D-Fructose 6-phosphate <=> D-Fructose 1,6-bisphosphate. D-Fructose 1,6-bisphosphate + H2O <=> D-Fructose 6-phosphate + Orthophosphate (R00762, EC 3.1.3.11). Catalysed by fructose-1,6-bisphosphatase I: V6L78_01600.
* L-2-Aminoadipate <=> 2-Oxoadipate. L-2-Aminoadipate + 2-Oxoglutarate <=> 2-Oxoadipate + L-Glutamate (R01939, EC 2.6.1.39). Catalysed by 2-aminoadipate transaminase: V6L78_12800.
* 2-Oxoadipate <=> Glutaryl-CoA. 2-Oxoadipate + CoA + NAD+ <=> Glutaryl-CoA + CO2 + NADH + H+ (R01933, EC 1.2.1.-). Catalysed by dihydrolipoyl dehydrogenase: lpdA; 2-oxoglutarate dehydrogenase E2 component (dihydrolipoamide succinyltransferase): odhB.
* Glutaryl-CoA <=> Crotonoyl-CoA. Glutaryl-CoA + Electron-transferring flavoprotein <=> Crotonoyl-CoA + Reduced electron-transferring flavoprotein + CO2 (R02488, EC 1.3.8.6). Catalysed by glutaryl-CoA dehydrogenase: V6L78_02715.
* Indole <=> L-Tryptophan. L-Serine + Indole <=> L-Tryptophan + H2O (R00674, EC 4.2.1.20). Catalysed by tryptophan synthase alpha chain: trpA; tryptophan synthase beta chain: trpB.
* Shikimate <=> 3-Dehydroshikimate. Shikimate + PQQ <=> 3-Dehydroshikimate + PQQH2 (R02415, EC 1.1.5.8). Catalysed by quinate dehydrogenase (quinone): V6L78_22720.
* L-Arginine <=> L-Citrulline. L-Arginine + H2O <=> L-Citrulline + Ammonia (R00552, EC 3.5.3.6). Catalysed by arginine deiminase: arcA (V6L78_10010).
* L-Arginine <=> Agmatine. L-Arginine <=> Agmatine + CO2 (R00566, EC 4.1.1.19). Catalysed by arginine decarboxylase: V6L78_21205; arginine decarboxylase: speA (V6L78_00280).
* Agmatine <=> N-Carbamoylputrescine. Agmatine + H2O <=> N-Carbamoylputrescine + Ammonia (R01416, EC 3.5.3.12). Catalysed by agmatine deiminase: aguA (V6L78_01975), V6L78_22445, V6L78_22460.
* Prephenate <=> 3-(4-Hydroxyphenyl)pyruvate. Prephenate + NAD+ <=> 3-(4-Hydroxyphenyl)pyruvate + CO2 + NADH + H+ (R01728, EC 1.3.1.12). Catalysed by cyclohexadieny/prephenate dehydrogenase / 3-phosphoshikimate 1-carboxyvinyltransferase: V6L78_25860.
* Isocitrate <=> Oxalosuccinate. Isocitrate + NADP+ <=> Oxalosuccinate + NADPH + H+ (R01899, EC 1.1.1.42). Catalysed by isocitrate dehydrogenase: V6L78_15900, icd (V6L78_15905).
* Oxalosuccinate <=> 2-Oxoglutarate. Oxalosuccinate <=> 2-Oxoglutarate + CO2 (R00268, EC 1.1.1.42). Catalysed by isocitrate dehydrogenase: V6L78_15900, icd.
* (S)-Malate <=> Oxaloacetate. (S)-Malate + Quinone <=> Oxaloacetate + Hydroquinone (R00361, EC 1.1.5.4). Catalysed by malate dehydrogenase (quinone): mqo (V6L78_26035), mqo (V6L78_30055).
* (S)-Malate <=> Fumarate. (S)-Malate <=> Fumarate + H2O (R01082, EC 4.2.1.2). Catalysed by fumarate hydratase, class I: V6L78_09690; fumarate hydratase, class II: V6L78_13245, V6L78_30205.
* D-Glucose 1-phosphate <=> alpha-D-Glucose 6-phosphate (R00959, EC 5.4.2.2). Catalysed by phosphoglucomutase: pgm (V6L78_19205).
* alpha-D-Glucose 6-phosphate <=> beta-D-Glucose 6-phosphate (R02739, EC 5.1.3.15, 5.3.1.9). Catalysed by glucose-6-phosphate 1-epimerase: V6L78_03755; glucose-6-phosphate isomerase: pgi (V6L78_08295).
* beta-D-Glucose 6-phosphate <=> D-Glucono-1,5-lactone 6-phosphate. beta-D-Glucose 6-phosphate + NADP+ <=> D-Glucono-1,5-lactone 6-phosphate + NADPH + H+ (R02736, EC 1.1.1.363, 1.1.1.49). Catalysed by glucose-6-phosphate 1-dehydrogenase: zwf (V6L78_10235), zwf (V6L78_20995).
* D-Glucono-1,5-lactone 6-phosphate <=> 6-Phospho-D-gluconate. D-Glucono-1,5-lactone 6-phosphate + H2O <=> 6-Phospho-D-gluconate (R02035, EC 3.1.1.31). Catalysed by 6-phosphogluconolactonase: pgl (V6L78_10240); 6-phosphogluconolactonase: V6L78_17270.
* 6-Phospho-D-gluconate <=> D-Ribulose 5-phosphate. 6-Phospho-D-gluconate + NADP+ <=> D-Ribulose 5-phosphate + CO2 + NADPH + H+ (R01528, EC 1.1.1.44). Catalysed by 6-phosphogluconate dehydrogenase: gnd (V6L78_21000).
* 6-Phospho-D-gluconate <=> D-Ribulose 5-phosphate. 6-Phospho-D-gluconate + NAD+ <=> D-Ribulose 5-phosphate + CO2 + NADH + H+ (R10221, EC 1.1.1.343). Catalysed by 6-phosphogluconate dehydrogenase: gnd.
* beta-D-Glucose 6-phosphate <=> D-Glucono-1,5-lactone 6-phosphate. beta-D-Glucose 6-phosphate + NAD+ <=> D-Glucono-1,5-lactone 6-phosphate + NADH + H+ (R10907, EC 1.1.1.363). Catalysed by glucose-6-phosphate 1-dehydrogenase: zwf.
* alpha-D-Glucose 6-phosphate <=> beta-D-Fructose 6-phosphate (R02740, EC 5.3.1.9). Catalysed by glucose-6-phosphate isomerase: pgi.
* alpha-D-Glucose 6-phosphate <=> D-Fructose 6-phosphate (R13199, EC 5.3.1.9). Catalysed by glucose-6-phosphate isomerase: pgi.
* D-Glucose 1-phosphate <=> D-Glucose 6-phosphate (R08639, EC 5.4.2.2). Catalysed by phosphoglucomutase: pgm.
* D-Glucose 6-phosphate <=> D-Glucose. ATP + D-Glucose <=> ADP + D-Glucose 6-phosphate (R00299, EC 2.7.1.2). Catalysed by glucokinase: V6L78_09640.
* D-Gluconic acid <=> 6-Phospho-D-gluconate. ATP + D-Gluconic acid <=> ADP + 6-Phospho-D-gluconate (R01737, EC 2.7.1.12). Catalysed by gluconokinase: V6L78_10400.
* D-Glucose <=> D-Glucono-1,5-lactone. D-Glucose + Ubiquinone <=> D-Glucono-1,5-lactone + Ubiquinol (R06620, EC 1.1.5.2). Catalysed by quinoprotein glucose dehydrogenase: V6L78_29165.
* D-Glucose 6-phosphate <=> D-Fructose 6-phosphate (R00771, EC 5.3.1.9). Catalysed by glucose-6-phosphate isomerase: pgi.
* 1D-myo-Inositol 3-phosphate <=> myo-Inositol. 1D-myo-Inositol 3-phosphate + H2O <=> myo-Inositol + Orthophosphate (R01187, EC 3.1.3.25). Catalysed by myo-inositol-1(or 4)-monophosphatase: suhB (V6L78_09085).
* myo-Inositol <=> 2,4,6/3,5-Pentahydroxycyclohexanone. myo-Inositol + NAD+ <=> 2,4,6/3,5-Pentahydroxycyclohexanone + NADH + H+ (R01183, EC 1.1.1.18). Catalysed by myo-inositol 2-dehydrogenase / D-chiro-inositol 1-dehydrogenase: V6L78_21650.
* Starch <=> D-Glucose 1-phosphate. Starch + Orthophosphate <=> Amylose + D-Glucose 1-phosphate (R02111, EC 2.4.1.1). Catalysed by glycogen phosphorylase: V6L78_01615; 4-alpha-glucanotransferase: malQ (V6L78_18010).
* Starch <=> Maltose + Dextrin. Starch <=> Dextrin + Maltose (R02112, EC 3.2.1.1). Catalysed by maltose alpha-D-glucosyltransferase / alpha-amylase: treS (V6L78_20605).
* Maltodextrin <=> Maltose. Maltodextrin + H2O <=> Maltose (R11262, EC 3.2.1.1). Catalysed by maltose alpha-D-glucosyltransferase / alpha-amylase: treS.
* L-Homoserine <=> O-Succinyl-L-homoserine. Succinyl-CoA + L-Homoserine <=> CoA + O-Succinyl-L-homoserine (R01777, EC 2.3.1.46). Catalysed by homoserine O-acetyltransferase/O-succinyltransferase: V6L78_05185.
* Succinate <=> Succinyl-CoA. ATP + Succinate + CoA <=> ADP + Orthophosphate + Succinyl-CoA (R00405, EC 6.2.1.5). Catalysed by succinyl-CoA synthetase alpha subunit: sucD (V6L78_25025); succinyl-CoA synthetase beta subunit: sucC (V6L78_25030).
* Succinate <=> Fumarate. Quinone + Succinate <=> Hydroquinone + Fumarate (R02164, EC 1.3.5.1). Catalysed by succinate dehydrogenase flavoprotein subunit: sdhA (V6L78_25055); succinate dehydrogenase iron-sulfur subunit: V6L78_25050; succinate dehydrogenase cytochrome b subunit: sdhC (V6L78_07865), sdhC (V6L78_25065); succinate dehydrogenase membrane anchor subunit: sdhD (V6L78_25060).
* Succinate <=> Succinyl-CoA. Succinyl-CoA + Acetate <=> Acetyl-CoA + Succinate (R10343, EC 2.8.3.18). Catalysed by succinyl-CoA:acetate CoA-transferase: V6L78_02740.
* L-Threonine <=> Glycine. L-Threonine <=> Glycine + Acetaldehyde (R00751, EC 4.1.2.48). Catalysed by threonine aldolase: V6L78_05750, ltaE (V6L78_10750).
* L-Threonine <=> 2-Oxobutanoate. L-Threonine <=> 2-Oxobutanoate + Ammonia (R00996, EC 4.3.1.19). Catalysed by threonine dehydratase: ilvA.
* beta-Citronellol <=> (R)-(+)-Citronellal. beta-Citronellol + NAD+ <=> (R)-(+)-Citronellal + NADH + H+ (R10125, EC 1.1.1.-). Catalysed by citronellol/citronellal dehydrogenase: V6L78_12595.
* Penicillin <=> 6-Aminopenicillanate. Penicillin + H2O <=> Carboxylate + 6-Aminopenicillanate (R02170, EC 3.5.1.11). Catalysed by penicillin G amidase: V6L78_04825.
* Fe-coproporphyrin III <=> Coproporphyrin III. Fe-coproporphyrin III + 2 H+ <=> Coproporphyrin III + Fe2+ (R11329, EC 4.99.1.9). Catalysed by protoporphyrin/coproporphyrin ferrochelatase: hemH.
* Aminofructose 6-phosphate <=> Iminoerythrose 4-phosphate. Aminofructose 6-phosphate + D-Ribose 5-phosphate <=> Iminoerythrose 4-phosphate + Sedoheptulose 7-phosphate (R06590, EC 2.2.1.1). Catalysed by transketolase: tkt.
* AMP <=> ADP. ATP + AMP <=> 2 ADP (R00127, EC 2.7.4.3). Catalysed by adenylate kinase: adk (V6L78_28490).
* IMP <=> 1-(5'-Phosphoribosyl)-5-formamido-4-imidazolecarboxamide. IMP + H2O <=> 1-(5'-Phosphoribosyl)-5-formamido-4-imidazolecarboxamide (R01127, EC 3.5.4.10). Catalysed by phosphoribosylaminoimidazolecarboxamide formyltransferase / IMP cyclohydrolase: purH (V6L78_00345).
* IMP <=> Xanthosine 5'-phosphate. IMP + NAD+ + H2O <=> Xanthosine 5'-phosphate + NADH + H+ (R01130, EC 1.1.1.205). Catalysed by IMP dehydrogenase: guaB (V6L78_09225).
* Xanthosine 5'-phosphate <=> Xanthine. Xanthosine 5'-phosphate + Diphosphate <=> Xanthine + 5-Phospho-alpha-D-ribose 1-diphosphate (R02142, EC 2.4.2.22, 2.4.2.8). Catalysed by hypoxanthine phosphoribosyltransferase: V6L78_30075; xanthine phosphoribosyltransferase: V6L78_04205.
* Xanthosine 5'-phosphate <=> Xanthosine. Xanthosine 5'-phosphate + H2O <=> Xanthosine + Orthophosphate (R02719, EC 3.1.3.5). Catalysed by 5'-nucleotidase: V6L78_25555; 5'/3'-nucleotidase: surE (V6L78_27890).
* Xanthosine <=> Xanthine. Xanthosine + H2O <=> Xanthine + D-Ribose (R02143, EC 3.2.2.1). Catalysed by purine nucleosidase: V6L78_20160.
* Xanthosine <=> Xanthine. Xanthosine + Orthophosphate <=> Xanthine + alpha-D-Ribose 1-phosphate (R02297, EC 2.4.2.1). Catalysed by purine/pyrimidine-nucleoside phosphorylase: V6L78_12565.
* L-Asparagine <=> L-Aspartate. L-Asparagine + H2O <=> L-Aspartate + Ammonia (R00485, EC 3.5.1.1, 3.5.1.38). Catalysed by L-asparaginase: V6L78_03715; glutamin-(asparagin-)ase: V6L78_14115.
* Sulfate <=> Adenylyl sulfate. ATP + Sulfate <=> Diphosphate + Adenylyl sulfate (R00529, EC 2.7.7.4). Catalysed by bifunctional enzyme CysN/CysC: cysN (V6L78_30830); sulfate adenylyltransferase subunit 2: cysD (V6L78_30835).
* L-Asparagine <=> L-Aspartate. ATP + L-Aspartate + L-Glutamine + H2O <=> AMP + Diphosphate + L-Asparagine + L-Glutamate (R00578, EC 6.3.5.4). Catalysed by asparagine synthase (glutamine-hydrolysing): V6L78_12970, asnB (V6L78_22090).
* N-Acetylornithine <=> L-Ornithine. N-Acetylornithine + H2O <=> Acetate + L-Ornithine (R00669, EC 3.5.1.16). Catalysed by acetylornithine deacetylase: argE (V6L78_04705), argE (V6L78_13565), argE (V6L78_16645).
* Ethanol <=> Acetaldehyde. Ethanol + NADP+ <=> Acetaldehyde + NADPH + H+ (R00746, EC 1.1.1.2). Catalysed by alcohol dehydrogenase (NADP+): V6L78_11095, V6L78_22355.
* Ethanol <=> Acetaldehyde. Ethanol + NAD+ <=> Acetaldehyde + NADH + H+ (R00754, EC 1.1.1.1). Catalysed by S-(hydroxymethyl)glutathione dehydrogenase / alcohol dehydrogenase: V6L78_06095, V6L78_27910; alcohol dehydrogenase: yiaY (V6L78_27315).
* 5-Phosphoribosylamine <=> 5-Phospho-alpha-D-ribose 1-diphosphate. 5-Phosphoribosylamine + Diphosphate + L-Glutamate <=> L-Glutamine + 5-Phospho-alpha-D-ribose 1-diphosphate + H2O (R01072, EC 2.4.2.14). Catalysed by amidophosphoribosyltransferase: purF (V6L78_13980).
* L-Leucine <=> 4-Methyl-2-oxopentanoate. L-Leucine + H2O + NAD+ <=> 4-Methyl-2-oxopentanoate + Ammonia + NADH + H+ (R01088, EC 1.4.1.9). Catalysed by leucine dehydrogenase: V6L78_29460.
* L-Leucine <=> 4-Methyl-2-oxopentanoate. L-Leucine + 2-Oxoglutarate <=> 4-Methyl-2-oxopentanoate + L-Glutamate (R01090, EC 2.6.1.42). Catalysed by branched-chain amino acid aminotransferase: V6L78_14785.
* Butanoyl-CoA <=> Crotonoyl-CoA. Butanoyl-CoA + NAD+ <=> Crotonoyl-CoA + NADH + H+ (R01171, EC 1.3.1.44). Catalysed by enoyl-[acyl-carrier protein] reductase / trans-2-enoyl-CoA reductase (NAD+): fabV (V6L78_25985).
* Butanoyl-CoA <=> Crotonoyl-CoA. Butanoyl-CoA + FAD <=> FADH2 + Crotonoyl-CoA (R01175, EC 1.3.3.6, 1.3.8.1, 1.3.8.7). Catalysed by acyl-CoA oxidase: V6L78_05860; butyryl-CoA dehydrogenase: V6L78_18740; acyl-CoA dehydrogenase: V6L78_11625, V6L78_15300, V6L78_17485, V6L78_22985.
* alpha-D-Glucose <=> beta-D-Glucose (R01602, EC 5.1.3.3). Catalysed by aldose 1-epimerase: V6L78_22585.
* beta-D-Glucose <=> beta-D-Glucose 6-phosphate. ATP + beta-D-Glucose <=> ADP + beta-D-Glucose 6-phosphate (R01600, EC 2.7.1.2). Catalysed by glucokinase: V6L78_09640.
* Apo-[acyl-carrier protein] <=> Acyl-carrier protein. CoA + Apo-[acyl-carrier protein] <=> Adenosine 3',5'-bisphosphate + Acyl-carrier protein (R01625, EC 2.7.8.7). Catalysed by enterobactin synthetase component D / holo-[acyl-carrier protein] synthase: V6L78_10885.
* alpha-D-Glucose <=> alpha-D-Glucose 6-phosphate. ATP + alpha-D-Glucose <=> ADP + alpha-D-Glucose 6-phosphate (R01786, EC 2.7.1.2). Catalysed by glucokinase: V6L78_09640.
* (S)-3-Hydroxybutanoyl-CoA <=> Acetoacetyl-CoA. (S)-3-Hydroxybutanoyl-CoA + NAD+ <=> Acetoacetyl-CoA + NADH + H+ (R01975, EC 1.1.1.35). Catalysed by 3-hydroxyacyl-CoA dehydrogenase / enoyl-CoA hydratase / 3-hydroxybutyryl-CoA epimerase: V6L78_11190; 3-hydroxyacyl-CoA dehydrogenase / enoyl-CoA hydratase / 3-hydroxybutyryl-CoA epimerase / enoyl-CoA isomerase: fadB (V6L78_26245).
* N-Acetylornithine <=> N-Acetyl-L-glutamate 5-semialdehyde. N-Acetylornithine + 2-Oxoglutarate <=> N-Acetyl-L-glutamate 5-semialdehyde + L-Glutamate (R02283, EC 2.6.1.11). Catalysed by acetylornithine/N-succinyldiaminopimelate aminotransferase: V6L78_05990, V6L78_25970.
* Prunasin <=> Mandelonitrile. Prunasin + H2O <=> Mandelonitrile + D-Glucose (R02558, EC 3.2.1.21). Catalysed by beta-glucosidase: bglX.
* Prunasin <=> Amygdalin. Prunasin + D-Glucose <=> Amygdalin + H2O (R02985, EC 3.2.1.21). Catalysed by beta-glucosidase: bglX.
* (S)-3-Hydroxybutanoyl-CoA <=> Crotonoyl-CoA. (S)-3-Hydroxybutanoyl-CoA <=> Crotonoyl-CoA + H2O (R03026, EC 4.2.1.17). Catalysed by enoyl-CoA hydratase: V6L78_13305, V6L78_18745; 3-hydroxyacyl-CoA dehydrogenase / enoyl-CoA hydratase / 3-hydroxybutyryl-CoA epimerase: V6L78_11190; 3-hydroxyacyl-CoA dehydrogenase / enoyl-CoA hydratase / 3-hydroxybutyryl-CoA epimerase / enoyl-CoA isomerase: fadB.
* (S)-2-Methylbutanoyl-CoA <=> 2-Methylbut-2-enoyl-CoA. (S)-2-Methylbutanoyl-CoA + Acceptor <=> 2-Methylbut-2-enoyl-CoA + Reduced acceptor (R03172, EC 1.3.8.1, 1.3.8.7). Catalysed by butyryl-CoA dehydrogenase: V6L78_18740; acyl-CoA dehydrogenase: V6L78_11625, V6L78_15300, V6L78_17485, V6L78_22985.
* Links (S)-2-Methylbutanoyl-CoA and CoA. (S)-2-Methylbutanoyl-CoA + Enzyme N6-(dihydrolipoyl)lysine <=> CoA + [Dihydrolipoyllysine-residue (2-methylpropanoyl)transferase] S-(2-methylbutanoyl)dihydrolipoyllysine (R03174, EC 2.3.1.168). Catalysed by 2-oxoisovalerate dehydrogenase E2 component (dihydrolipoyl transacylase): V6L78_14795.
* 5-Phosphoribosylamine <=> 5'-Phosphoribosylglycinamide. ATP + 5-Phosphoribosylamine + Glycine <=> ADP + Orthophosphate + 5'-Phosphoribosylglycinamide (R04144, EC 6.3.4.13). Catalysed by phosphoribosylamine---glycine ligase: purD (V6L78_00350).
* 5'-Phosphoribosylglycinamide <=> 5'-Phosphoribosyl-N-formylglycinamide. 10-Formyltetrahydrofolate + 5'-Phosphoribosylglycinamide <=> Tetrahydrofolate + 5'-Phosphoribosyl-N-formylglycinamide (R04325, EC 2.1.2.2). Catalysed by phosphoribosylglycinamide formyltransferase 1: purN (V6L78_12070).
* 5'-Phosphoribosyl-N-formylglycinamide <=> 2-(Formamido)-N1-(5'-phosphoribosyl)acetamidine. ATP + 5'-Phosphoribosyl-N-formylglycinamide + L-Glutamine + H2O <=> ADP + Orthophosphate + 2-(Formamido)-N1-(5'-phosphoribosyl)acetamidine + L-Glutamate (R04463, EC 6.3.5.3). Catalysed by phosphoribosylformylglycinamidine synthase: purL (V6L78_09280).
* 2-(Formamido)-N1-(5'-phosphoribosyl)acetamidine <=> Aminoimidazole ribotide. ATP + 2-(Formamido)-N1-(5'-phosphoribosyl)acetamidine <=> ADP + Orthophosphate + Aminoimidazole ribotide (R04208, EC 6.3.3.1). Catalysed by phosphoribosylformylglycinamidine cyclo-ligase: purM (V6L78_12075).
* Aminoimidazole ribotide <=> 5-Carboxyamino-1-(5-phospho-D-ribosyl)imidazole. ATP + Aminoimidazole ribotide + HCO3- <=> ADP + Orthophosphate + 5-Carboxyamino-1-(5-phospho-D-ribosyl)imidazole (R07404, EC 6.3.4.18). Catalysed by 5-(carboxyamino)imidazole ribonucleotide synthase: V6L78_03740.
* 5-Carboxyamino-1-(5-phospho-D-ribosyl)imidazole <=> 1-(5-Phospho-D-ribosyl)-5-amino-4-imidazolecarboxylate (R07405, EC 5.4.99.18). Catalysed by 5-(carboxyamino)imidazole ribonucleotide mutase: purE (V6L78_03735).
* 1-(5-Phospho-D-ribosyl)-5-amino-4-imidazolecarboxylate <=> 1-(5'-Phosphoribosyl)-5-amino-4-(N-succinocarboxamide)-imidazole. ATP + 1-(5-Phospho-D-ribosyl)-5-amino-4-imidazolecarboxylate + L-Aspartate <=> ADP + Orthophosphate + 1-(5'-Phosphoribosyl)-5-amino-4-(N-succinocarboxamide)-imidazole (R04591, EC 6.3.2.6). Catalysed by phosphoribosylaminoimidazole-succinocarboxamide synthase: purC (V6L78_27045).
* 1-(5'-Phosphoribosyl)-5-amino-4-(N-succinocarboxamide)-imidazole <=> 1-(5'-Phosphoribosyl)-5-amino-4-imidazolecarboxamide. 1-(5'-Phosphoribosyl)-5-amino-4-(N-succinocarboxamide)-imidazole <=> Fumarate + 1-(5'-Phosphoribosyl)-5-amino-4-imidazolecarboxamide (R04559, EC 4.3.2.2). Catalysed by adenylosuccinate lyase: purB (V6L78_15880).
* 1-(5'-Phosphoribosyl)-5-amino-4-imidazolecarboxamide <=> 1-(5'-Phosphoribosyl)-5-formamido-4-imidazolecarboxamide. 10-Formyltetrahydrofolate + 1-(5'-Phosphoribosyl)-5-amino-4-imidazolecarboxamide <=> Tetrahydrofolate + 1-(5'-Phosphoribosyl)-5-formamido-4-imidazolecarboxamide (R04560, EC 2.1.2.3). Catalysed by phosphoribosylaminoimidazolecarboxamide formyltransferase / IMP cyclohydrolase: purH.
* 5'-Phosphoribosylglycinamide <=> 5'-Phosphoribosyl-N-formylglycinamide. Formate + ATP + 5'-Phosphoribosylglycinamide <=> ADP + Orthophosphate + 5'-Phosphoribosyl-N-formylglycinamide (R06974, EC 6.3.1.21). Catalysed by phosphoribosylglycinamide formyltransferase 2: purT (V6L78_09355).
* (2S,3S)-3-Hydroxy-2-methylbutanoyl-CoA <=> 2-Methylacetoacetyl-CoA. (2S,3S)-3-Hydroxy-2-methylbutanoyl-CoA + NAD+ <=> 2-Methylacetoacetyl-CoA + NADH + H+ (R04203, EC 1.1.1.35). Catalysed by 3-hydroxyacyl-CoA dehydrogenase / enoyl-CoA hydratase / 3-hydroxybutyryl-CoA epimerase: V6L78_11190; 3-hydroxyacyl-CoA dehydrogenase / enoyl-CoA hydratase / 3-hydroxybutyryl-CoA epimerase / enoyl-CoA isomerase: fadB.
* (2S,3S)-3-Hydroxy-2-methylbutanoyl-CoA <=> 2-Methylbut-2-enoyl-CoA. (2S,3S)-3-Hydroxy-2-methylbutanoyl-CoA <=> 2-Methylbut-2-enoyl-CoA + H2O (R04204, EC 4.2.1.17). Catalysed by enoyl-CoA hydratase: V6L78_13305, V6L78_18745; 3-hydroxyacyl-CoA dehydrogenase / enoyl-CoA hydratase / 3-hydroxybutyryl-CoA epimerase: V6L78_11190; 3-hydroxyacyl-CoA dehydrogenase / enoyl-CoA hydratase / 3-hydroxybutyryl-CoA epimerase / enoyl-CoA isomerase: fadB.
* 2-Octaprenyl-6-methoxy-1,4-benzoquinone <=> 2-Octaprenyl-3-methyl-6-methoxy-1,4-benzoquinone. 2-Octaprenyl-6-methoxy-1,4-benzoquinone + S-Adenosyl-L-methionine <=> 2-Octaprenyl-3-methyl-6-methoxy-1,4-benzoquinone + S-Adenosyl-L-homocysteine (R04990). Catalysed by demethylmenaquinone methyltransferase / 2-methoxy-6-polyprenyl-1,4-benzoquinol methylase: ubiE.
* Ethanol <=> Acetaldehyde. Ethanol + 2 Ferricytochrome c <=> 2 Ferrocytochrome c + Acetaldehyde + 2 H+ (R05198, EC 1.1.2.8). Catalysed by alcohol dehydrogenase (cytochrome c): exaA (V6L78_14865).
* 2-Octaprenyl-3-methyl-5-hydroxy-6-methoxy-1,4-benzoquinone <=> Ubiquinone-8. 2-Octaprenyl-3-methyl-5-hydroxy-6-methoxy-1,4-benzoquinone + S-Adenosyl-L-methionine <=> Ubiquinone-8 + S-Adenosyl-L-homocysteine (R05614, EC 2.1.1.64). Catalysed by 2-polyprenyl-6-hydroxyphenyl methylase / 3-demethylubiquinone-9 3-methyltransferase: ubiG.
* Ethanol <=> Acetaldehyde. Ethanol + Ubiquinone <=> Acetaldehyde + Ubiquinol (R09479, EC 1.1.5.5). Catalysed by alcohol dehydrogenase (quinone), cytochrome c subunit: V6L78_03020, V6L78_22800.
* Tabtoxinine-beta-lactam <=> N1-Acetyl-tabtoxinine-beta-lactam. Acetyl-CoA + Tabtoxinine-beta-lactam <=> CoA + N1-Acetyl-tabtoxinine-beta-lactam (R10893, EC 2.3.1.-). Catalysed by acetyltransferase: V6L78_00485.
* UDP-glucose <=> D-Glucose 1-phosphate. UTP + D-Glucose 1-phosphate <=> Diphosphate + UDP-glucose (R00289, EC 2.7.7.9). Catalysed by UTP--glucose-1-phosphate uridylyltransferase: galU (V6L78_18455).
* D-Fructose <=> D-Fructose 6-phosphate. ATP + D-Fructose <=> ADP + D-Fructose 6-phosphate (R00760, EC 2.7.1.4). Catalysed by fructokinase: V6L78_20725.
* (S)-3-Methyl-2-oxopentanoic acid + Enzyme N6-(lipoyl)lysine <=> [Dihydrolipoyllysine-residue (2-methylpropanoyl)transferase] S-(2-methylbutanoyl)dihydrolipoyllysine + CO2 (R04225, EC 1.2.4.4). Catalysed by 2-oxoisovalerate dehydrogenase E1 component subunit alpha: V6L78_14805; 2-oxoisovalerate dehydrogenase E1 component subunit beta: V6L78_14800.
* Enzyme N6-(dihydrolipoyl)lysine + NAD+ <=> Enzyme N6-(lipoyl)lysine + NADH + H+ (R07618, EC 1.8.1.4). Catalysed by dihydrolipoyl dehydrogenase: lpdA.

Other genes on the map
* glpE (V6L78_06245): (GenBank) thiosulfate sulfurtransferase GlpE [K02439; EC 2.8.1.1]
* plsX (V6L78_10960): (GenBank) phosphate acyltransferase PlsX [K03621; EC 2.3.1.274]
* V6L78_14730: SidA/IucD/PvdA family monooxygenase [K10531; EC 1.14.13.195, 1.14.13.196]
* aguB (V6L78_22455): (GenBank) N-carbamoylputrescine amidase [K12251; EC 3.5.1.53]

Modules complete in this genome
* Valine/isoleucine biosynthesis, pyruvate => valine / 2-oxobutanoate => isoleucine (M00019)
* Cysteine biosynthesis, serine => cysteine (M00021)
* Shikimate pathway, phosphoenolpyruvate + erythrose-4P => chorismate (M00022)
* Tryptophan biosynthesis, chorismate => tryptophan (M00023)
* Phenylalanine biosynthesis, chorismate => phenylpyruvate => phenylalanine (M00024)
* Riboflavin biosynthesis, plants and bacteria, GTP => riboflavin/FMN/FAD (M00125)
* Histidine biosynthesis, PRPP => histidine (M00026)
* Tyrosine biosynthesis, chorismate => arogenate => tyrosine (M00040)
* Ubiquinone biosynthesis, prokaryotes, chorismate (+ polyprenyl-PP) => ubiquinol (M00117)
* Threonine biosynthesis, aspartate => homoserine => threonine (M00018)
* Heme biosynthesis, plants and bacteria, glutamate => heme (M00121)
* Leucine biosynthesis, 2-oxoisovalerate => 2-oxoisocaproate (M00432)
* Siroheme biosynthesis, glutamyl-tRNA => siroheme (M00846)
* dTDP-L-Rha biosynthesis, Glc-1P => dTDP-L-Rha (M00793)
